A KEGG organism pathway
Organism: Ralstonia solanacearum UY031 (Prokaryotes > Bacteria > Betaproteobacteria > Ralstonia)
Projected from a reference pathway through KEGG orthologs, so not all of it need apply to this organism.
Only part of this genome's gene assignments is listed here.

Reaction sequence 1:
(1) Phosphatidate => CDP-diacylglycerol. CTP + Phosphatidate <=> Diphosphate + CDP-diacylglycerol (R01799, EC 2.7.7.41). Catalysed by phosphatidate cytidylyltransferase: cdsA (RSUY_18470).
(2) CDP-diacylglycerol => Phosphatidylserine. CDP-diacylglycerol + L-Serine <=> CMP + Phosphatidylserine (R01800, EC 2.7.8.8). Catalysed by CDP-diacylglycerol---serine O-phosphatidyltransferase: RSUY_23810.
(3) Phosphatidylserine => Phosphatidylethanolamine. Phosphatidylserine <=> Phosphatidylethanolamine + CO2 (R02055, EC 4.1.1.65). Catalysed by phosphatidylserine decarboxylase: RSUY_23820.

Further reactions:
Phosphatidylcholine => Phosphatidate. Phosphatidylcholine + H2O <=> Phosphatidate + Choline (R01310, EC 3.1.4.4). Catalysed by phospholipase D1/2: RSUY_39670.
1,2-Diacyl-sn-glycerol => Phosphatidate. ATP + 1,2-Diacyl-sn-glycerol <=> ADP + Phosphatidate (R02240, EC 2.7.1.107). Catalysed by diacylglycerol kinase (ATP): dgkA (RSUY_23930).
Phosphatidylcholine => Choline phosphate + 1,2-Diacyl-sn-glycerol. Phosphatidylcholine + H2O <=> 1,2-Diacyl-sn-glycerol + Choline phosphate (R01312, EC 3.1.4.3). Catalysed by phospholipase C: plcC_1 (RSUY_00380), plcN (RSUY_29590).
sn-Glycero-3-phosphocholine => sn-Glycerol 3-phosphate + Choline. sn-Glycero-3-phosphocholine + H2O <=> Choline + sn-Glycerol 3-phosphate (R01030, EC 3.1.4.46). Catalysed by glycerophosphoryl diester phosphodiesterase: ugpQ (RSUY_17030), glpQ (RSUY_27620).
1-Acyl-sn-glycerol 3-phosphate => Phosphatidate. Phosphatidate + CoA <=> 1-Acyl-sn-glycerol 3-phosphate + Acyl-CoA (R02241, EC 2.3.1.51). Catalysed by 1-acyl-sn-glycerol-3-phosphate acyltransferase: plsC_1 (RSUY_08970), plsC_2 (RSUY_27400).
sn-Glycerol 3-phosphate <=> Glycerone phosphate. sn-Glycerol 3-phosphate + FAD <=> Glycerone phosphate + FADH2 (R00848, EC 1.1.5.3). Catalysed by glycerol-3-phosphate dehydrogenase: glpD (RSUY_04160).
sn-Glycerol 3-phosphate => 1-Acyl-sn-glycerol 3-phosphate. Acyl phosphate + sn-Glycerol 3-phosphate <=> 1-Acyl-sn-glycerol 3-phosphate + Orthophosphate (R12241, EC 2.3.1.275). Catalysed by acyl phosphate:glycerol-3-phosphate acyltransferase: plsY (RSUY_26150).
Phosphatidylethanolamine => Phosphatidate. Phosphatidylethanolamine + H2O <=> Ethanolamine + Phosphatidate (R02051, EC 3.1.4.4). Catalysed by phospholipase D1/2: RSUY_39670.
Phosphatidylethanolamine => Ethanolamine phosphate + 1,2-Diacyl-sn-glycerol. Phosphatidylethanolamine + H2O <=> 1,2-Diacyl-sn-glycerol + Ethanolamine phosphate (R02052, EC 3.1.4.3). Catalysed by phospholipase C: plcC_1, plcN.
Ethanolamine <=> Acetaldehyde. Ethanolamine <=> Acetaldehyde + Ammonia (R00749, EC 4.3.1.7). Catalysed by ethanolamine ammonia-lyase large subunit: eutB (RSUY_03300); ethanolamine ammonia-lyase small subunit: eutC (RSUY_03310).
sn-Glycero-3-phosphoethanolamine => Ethanolamine + sn-Glycerol 3-phosphate. sn-Glycero-3-phosphoethanolamine + H2O <=> Ethanolamine + sn-Glycerol 3-phosphate (R01470, EC 3.1.4.46). Catalysed by glycerophosphoryl diester phosphodiesterase: ugpQ, glpQ.
CDP-diacylglycerol => Phosphatidylglycerophosphate. CDP-diacylglycerol + sn-Glycerol 3-phosphate <=> CMP + Phosphatidylglycerophosphate (R01801, EC 2.7.8.5). Catalysed by CDP-diacylglycerol---glycerol-3-phosphate 3-phosphatidyltransferase: pgsA (RSUY_14910).
Phosphatidylglycerophosphate => Phosphatidylglycerol. Phosphatidylglycerophosphate + H2O <=> Phosphatidylglycerol + Orthophosphate (R02029, EC 3.1.3.27). Catalysed by phosphatidylglycerophosphatase A: pgpA (RSUY_07060).
Phosphatidylglycerol => 1,2-Diacyl-sn-glycerol + 1,2-Diacyl-sn-glycerol. Phosphatidylglycerol + H2O <=> 1,2-Diacyl-sn-glycerol + sn-Glycerol 3-phosphate (R02027, EC 3.1.4.3). Catalysed by phospholipase C: plcC_1, plcN.

The pathway described above: Glycerophospholipid metabolism - Ralstonia solanacearum UY031
KEGG pathway rsy00564
Class: Metabolism > Lipid metabolism

Modules complete in this genome:
Phosphatidylethanolamine (PE) biosynthesis, PA => PS => PE (M00093)
